Desulfovibrio_8 (cgj-tang/MAMBO_MCMC_run): Purine metabolism
Organism: an organism or community that the file does not name
49 reactions and 30 genes.
The model file names no subsystems; reactions are grouped by the subsystem or pathway that their identifiers have in BiGG, VMH, KEGG or MetaCyc, so a group may be only a fragment of its pathway.

- ATP + trdrd => H2O + dATP + trdox in the cytosol_0. Ribonucleotide reductase: ATP (EC 1.17.4.2), encoded by (kb|g.3574.peg.963) or (kb|g.3574.peg.1680).
- ATP + dADP <=> ADP + dATP in the cytosol_0. ATP:nucleoside-diphosphate phosphatransferase (EC 2.7.4.6), encoded by kb|g.3574.peg.2036.
- ATP + Sulfate + H+ <=> PPi + APS in the cytosol_0. ATP:sulfate adenylyltransferase (EC 2.7.7.4), encoded by kb|g.3574.peg.1210.
- ATP + APS <=> ADP + 3-phosphoadenylylsulfate in the cytosol_0. ATP:adenylylsulfate 3'-phosphotransferase (EC 2.7.1.25), encoded by kb|g.3574.peg.1760.
- Phosphate + H+ + Xanthosine <=> XAN + Ribose 1-phosphate in the cytosol_0. Xanthosine:orthophosphate ribosyltransferase (EC 2.4.2.-, 2.4.2.1), encoded by kb|g.3574.peg.3434.
- H2O + NAD + XAN => NADH + H+ + Urate in the cytosol_0. xanthine:NAD+ oxidoreductase (EC 1.1.1.204, 1.17.1.4), encoded by unknown gene and (kb|g.3574.peg.3398) and (kb|g.3574.peg.3398).
- H2O + NAD + HYXN <=> NADH + H+ + XAN in the cytosol_0. Xanthine:NAD+ oxidoreductase (EC 1.17.1.4), encoded by (kb|g.3574.peg.3398) or (kb|g.3574.peg.3398).
- PRPP + XAN => PPi + XMP in the cytosol_0. XMP:pyrophosphate phosphoribosyltransferase (EC 2.4.2.22, 2.4.2.8), encoded by (kb|g.3574.peg.2817) or (kb|g.3574.peg.2115).
- H2O + ATP + L-Glutamine + XMP => PPi + AMP + L-Glutamate + H+ + GMP in the cytosol_0. Xanthosine-5'-phosphate:L-glutamine amido-ligase (AMP-forming) (EC 6.3.5.2), encoded by kb|g.3574.peg.2902.
- H2O + ATP + L-Glutamine + N-Formyl-GAR <=> ADP + Phosphate + L-Glutamate + H+ + 5'-Phosphoribosylformylglycinamidine in the cytosol_0. 5'-Phosphoribosylformylglycinamide:L-glutamine amido-ligase (EC 6.3.5.3), encoded by (kb|g.3574.peg.1081) and (kb|g.3574.peg.1081) and (kb|g.3574.peg.2555).
- PPi + L-Glutamate + 5-Phosphoribosylamine <=> H2O + L-Glutamine + PRPP in the cytosol_0. 5-Phosphoribosylamine:pyrophosphate phosphoribosyltransferase (EC 2.4.2.14), encoded by kb|g.3574.peg.1460.
- PRPP + Guanine => PPi + GMP in the cytosol_0. GMP:pyrophosphate phosphoribosyltransferase (EC 2.4.2.22, 2.4.2.7, 2.4.2.8), encoded by (kb|g.3574.peg.2817) or (kb|g.3574.peg.2115).
- ATP + GMP <=> ADP + GDP in the cytosol_0. ATP:(d)GMP phosphotransferase (EC 2.7.4.8), encoded by kb|g.3574.peg.305.
- PRPP + HYXN => PPi + IMP in the cytosol_0. IMP:pyrophosphate phosphoribosyltransferase (EC 2.4.2.8), encoded by kb|g.3574.peg.2817.
- H2O + IMP <=> FAICAR in the cytosol_0. IMP 1,2-hydrolase (decyclizing) (EC 2.1.2.3, 3.5.4.10), encoded by (kb|g.3574.peg.1110) and (kb|g.3574.peg.1989).
- 10-Formyltetrahydrofolate + AICAR <=> Tetrahydrofolate + FAICAR in the cytosol_0. 10-Formyltetrahydrofolate:5'-phosphoribosyl-5-amino-4- (EC 2.1.2.3), encoded by (kb|g.3574.peg.1110) and (kb|g.3574.peg.1989).
- 10-Formyltetrahydrofolate + GAR <=> H+ + Tetrahydrofolate + N-Formyl-GAR in the cytosol_0. 10-Formyltetrahydrofolate:5'-phosphoribosylglycinamide (EC 2.1.2.2), encoded by kb|g.3574.peg.2528.
- H2O + NAD + IMP <=> NADH + H+ + XMP in the cytosol_0. IMP:NAD+ oxidoreductase (EC 1.1.1.205), encoded by kb|g.3574.peg.2525.
- GTP + L-Aspartate + IMP <=> Phosphate + GDP + 2 H+ + Adenylosuccinate in the cytosol_0. IMP:L-aspartate ligase (GDP-forming) (EC 6.3.4.4), encoded by kb|g.3574.peg.1140.
- Adenylosuccinate <=> AMP + Fumarate in the cytosol_0. N6-(1,2-Dicarboxyethyl)AMP AMP-lyase (EC 4.3.2.2), encoded by kb|g.3574.peg.219.
- SAICAR <=> Fumarate + AICAR in the cytosol_0. 1-(5'-Phosphoribosyl)-5-amino-4-(N-succinocarboxamide)-imidazole (EC 4.3.2.2), encoded by kb|g.3574.peg.219.
- ATP + 5'-Phosphoribosylformylglycinamidine <=> ADP + Phosphate + H+ + AIR in the cytosol_0. 2-(Formamido)-N1-(5-phosphoribosyl)acetamidine cyclo-ligase (EC 6.3.3.1), encoded by kb|g.3574.peg.1905.
- Phosphate + H+ + Adenosine <=> Adenine + Ribose 1-phosphate in the cytosol_0. Adenosine:orthophosphate ribosyltransferase (EC 2.4.2.1), encoded by kb|g.3574.peg.3434.
- Phosphate + H+ + Deoxyadenosine <=> Adenine + deoxyribose-1-phosphate in the cytosol_0. Deoxyadenosine:orthophosphate ribosyltransferase (EC 2.4.2.1), encoded by kb|g.3574.peg.3434.
- Phosphate + H+ + Deoxyguanosine <=> Guanine + deoxyribose-1-phosphate in the cytosol_0. Deoxyguanosine:orthophosphate ribosyltransferase (EC 2.4.2.1, 2.4.2.4), encoded by kb|g.3574.peg.3434.
- Phosphate + H+ + Guanosine <=> Guanine + Ribose 1-phosphate in the cytosol_0. guanosine:orthophosphate ribosyltransferase (EC 2.4.2.1, 2.4.2.15), encoded by kb|g.3574.peg.3434.
- Phosphate + H+ + Inosine <=> HYXN + Ribose 1-phosphate in the cytosol_0. inosine:orthophosphate ribosyltransferase (EC 2.4.2.1, 2.4.2.15), encoded by kb|g.3574.peg.3434.
- Phosphate + H+ + Deoxyinosine <=> HYXN + deoxyribose-1-phosphate in the cytosol_0. Deoxyinosine:orthophosphate ribosyltransferase (EC 2.4.2.1, 2.4.2.4), encoded by kb|g.3574.peg.3434.
- ATP + GTP <=> AMP + Guanosine 5'-triphosphate,3'-diphosphate in the cytosol_0. ATP:GTP 3'-pyrophosphotransferase (EC 2.7.6.5), encoded by kb|g.3574.peg.3280.
- H2O + Guanosine 3',5'-bis(diphosphate) => PPi + GDP in the cytosol_0. Guanosine-3',5'-bis(diphosphate) 3'-pyrophosphohydrolase (EC 3.1.7.2), encoded by kb|g.3574.peg.3280.
- ATP + dAMP <=> ADP + dADP in the cytosol_0. ATP:AMP phosphotransferase (EC 2.7.4.11, 2.7.4.3), encoded by kb|g.3574.peg.2283.
- NAD + Ureidoglycolate <=> NADH + H+ + Oxalurate in the cytosol_0. (S)-Ureidoglycolate:NAD+ oxidoreductase (EC 1.1.1.154, 1.1.1.350), encoded by kb|g.3574.peg.1287.
- NADP + Ureidoglycolate <=> NADPH + H+ + Oxalurate in the cytosol_0. (S)-Ureidoglycolate:NADP+ oxidoreductase (EC 1.1.1.154), encoded by kb|g.3574.peg.1287.
- ATP + L-Aspartate + 5'-Phosphoribosyl-4-carboxy-5-aminoimidazole <=> ADP + Phosphate + 2 H+ + SAICAR in the cytosol_0. 1-(5-Phosphoribosyl)-5-amino-4-carboxyimidazole:L-aspartate ligase (EC 6.3.2.6), encoded by kb|g.3574.peg.2859.
- H2O + ADPribose => AMP + ribose-5-phosphate in the cytosol_0. ADPribose ribophosphohydrolase (EC 3.6.1.-, 3.6.1.13, 3.6.1.21), encoded by kb|g.3574.peg.3346.
- ATP + IDP <=> ADP + ITP in the cytosol_0. ATP:nucleoside-diphosphate phosphatransferase (EC 2.7.4.6), encoded by kb|g.3574.peg.2036.
- GTP + trdrd => H2O + dGTP + trdox in the cytosol_0. Ribonucleotide reductase: GTP (EC 1.17.4.2), encoded by (kb|g.3574.peg.963) or (kb|g.3574.peg.1680).
- H2O + dGTP <=> H+ + Deoxyguanosine + Triphosphate in the cytosol_0. dGTP triphosphohydrolase (EC 3.1.5.1), encoded by kb|g.3574.peg.1715.
- ATP + dGDP <=> ADP + dGTP in the cytosol_0. ATP:nucleoside-diphosphate phosphatransferase (EC 2.7.4.6), encoded by kb|g.3574.peg.2036.
- ATP + AMP <=> 2 ADP in the cytosol_0. ATP:AMP phosphotransferase (EC 2.7.4.3), encoded by kb|g.3574.peg.2283.
- ATP => PPi + cAMP in the cytosol_0. ATP pyrophosphate-lyase (cyclizing) (EC 4.6.1.1), encoded by (kb|g.3574.peg.2205) or (kb|g.3574.peg.1753).
- ATP + dGMP <=> ADP + dGDP in the cytosol_0. ATP:(d)GMP phosphotransferase (EC 2.7.4.12, 2.7.4.8), encoded by kb|g.3574.peg.305.
- ATP + Glycine + 5-Phosphoribosylamine <=> ADP + Phosphate + H+ + GAR in the cytosol_0. 5-Phospho-D-ribosylamine:glycine ligase (ADP-forming) (EC 6.3.4.13), encoded by kb|g.3574.peg.618.
- ATP + GDP <=> ADP + GTP in the cytosol_0. ATP:nucleoside-diphosphate phosphatransferase (EC 2.7.4.6), encoded by kb|g.3574.peg.2036.
- H2O + ATP => ADP + Phosphate + H+ in the cytosol_0. ATP phosphohydrolase (protein-secreting) (EC 3.6.1.15, 3.6.1.3, 3.6.1.5), encoded by unknown gene.
- H+ + 5-Hydroxy-2-oxo-4-ureido-2,5-dihydro-1H-imidazole-5-carboxylate => CO2 + (R)-Allantoin in the cytosol_0. rxn04457, encoded by unknown gene.
- H+ + 5-Hydroxy-2-oxo-4-ureido-2,5-dihydro-1H-imidazole-5-carboxylate => CO2 + Allantoin in the cytosol_0. rxn04456 (EC 4.1.1.-), encoded by unknown gene.
- H+ + 5'-Phosphoribosyl-4-carboxy-5-aminoimidazole => CO2 + AIR in the cytosol_0. 1-(5-Phospho-D-ribosyl)-5-amino-4-imidazolecarboxylate carboxy-lyase (EC 4.1.1.21), encoded by unknown gene.
- ADP + dGMP => ATP + Deoxyguanosine in the cytosol_0. ATP:deoxyguanosine 5'-phosphotransferase (EC 2.7.1.113), encoded by unknown gene.